Oscillatoria-nigro-viridis (paromita98/RECONSTRUCTION-OF-GENOME-SCALE-METABOLIC-MODEL): formaldehyde oxidation I
Organism: an organism or community that the file does not name
8 reactions and 3 genes.

reaction | equation | compartment | EC | gene rule | PMID
D-glucose-6-phosphate aldose-ketose-isomerase | D-glucose-6-phosphate ⇌ D-fructose-6-phosphate | cytosol | 5.3.1.9 | NC_019729_1_5842249_5843790 | -
beta-D-Glucose 6-phosphate ketol-isomerase | beta-D-Glucose 6-phosphate ⇌ D-fructose-6-phosphate | cytosol | 5.3.1.9 | NC_019729_1_5842249_5843790 | -
D-glucose-6-phosphate:NADP+ 1-oxidoreductase | NADP + D-glucose-6-phosphate ⇌ H+ + NADPH + 6-phospho-D-glucono-1-5-lactone | cytosol | 1.1.1.49 | NC_019729_1_3288235_3289719 | -
6-Phospho-D-glucono-1,5-lactone lactonohydrolase | H2O + 6-phospho-D-glucono-1-5-lactone → H+ + 6-Phospho-D-gluconate | cytosol | 3.1.1.31 | NC_019729_1_65229_65945 | -
beta-D-Glucose-6-phosphate:NADP+ 1-oxoreductase | NADP + beta-D-Glucose 6-phosphate ⇌ H+ + NADPH + 6-phospho-D-glucono-1-5-lactone | cytosol | 1.1.1.49 | NC_019729_1_3288235_3289719 | -
D-glucose-6-phosphate:NADP+ 1-oxidoreductase | NADP + 6-O-phosphonato-alpha-D-glucopyranose ⇌ H+ + NADPH + 6-phospho-D-glucono-1-5-lactone | cytosol | 1.1.1.49 | NC_019729_1_3288235_3289719 | -
alpha-D-Glucose 6-phosphate ketol-isomerase | D-glucose-6-phosphate ⇌ beta-D-Glucose 6-phosphate | cytosol | 5.3.1.9 | NC_019729_1_5842249_5843790 | -
alpha-D-Glucose 6-phosphate ketol-isomerase | 6-O-phosphonato-alpha-D-glucopyranose ⇌ 6-O-phosphonato-beta-D-fructofuranose | cytosol | 5.3.1.9 | NC_019729_1_5842249_5843790 | -

Genes: NC_019729_1_5842249_5843790, NC_019729_1_3288235_3289719, NC_019729_1_65229_65945